# Cardiolipin Biosynthesis CL(10:0/i-15:0/a-17:0/i-17:0) (SMP0181524, PW183216)

Organism: Homo sapiens
Category: Metabolic

## Summary
Cardiolipin (CL) is an important component of the inner mitochondrial membrane where it constitutes about 20% of the total lipid composition. It is essential for the optimal function of numerous enzymes that are involved in mitochondrial energy metabolism (Wikipedia). Cardiolipin biosynthesis occurs mainly in the mitochondria, but there also exists an alternative synthesis route for CDP-diacylglycerol that takes place in the endoplasmic reticulum. This second route may supplement this pathway. All membrane-localized enzymes are coloured dark green in the image. First, dihydroxyacetone phosphate (or glycerone phosphate) from glycolysis is used by the cytosolic enzyme glycerol-3-phosphate dehydrogenase [NAD(+)] to synthesize sn-glycerol 3-phosphate. Second, the mitochondrial outer membrane enzyme glycerol-3-phosphate acyltransferase esterifies an acyl-group to the sn-1 position of sn-glycerol 3-phosphate to form 1-acyl-sn-glycerol 3-phosphate (lysophosphatidic acid or LPA). Third, the enzyme 1-acyl-sn-glycerol-3-phosphate acyltransferase converts LPA into phosphatidic acid (PA or 1,2-diacyl-sn-glycerol 3-phosphate) by esterifying an acyl-group to the sn-2 position of the glycerol backbone. PA is then transferred to the inner mitochondrial membrane to continue cardiolipin synthesis. Fourth, magnesium-dependent phosphatidate cytidylyltransferase catalyzes the conversion of PA into CDP-diacylglycerol. Fifth, CDP-diacylglycerol--glycerol-3-phosphate 3-phosphatidyltransferase synthesizes phosphatidylglycerophosphate (PGP). Sixth, phosphatidylglycerophosphatase and protein-tyrosine phosphatase dephosphorylates PGP to form phosphatidylglycerol (PG). Last, cardiolipin synthase catalyzes the synthesis of cardiolipin by transferring a phosphatidyl group from a second CDP-diacylglycerol to PG. It requires a divalent metal cation cofactor.

## Reactions among these elements
1. Dihydroxyacetone phosphate + NADH => Glycerol 3-phosphate + NAD; catalyst: Glycerol-3-phosphate dehydrogenase [NAD(+)], cytoplasmic (GPD1)
2. Decanoyl-CoA + Glycerol 3-phosphate => Coenzyme A + LysoPA(10:0/0:0); catalyst: Glycerol-3-phosphate acyltransferase (GPAM), glycerol-3-phosphate acyltransferase
3. LysoPA(10:0/0:0) + Isopentadecanoyl-CoA => Coenzyme A + PA(10:0/i-15:0); catalyst: 1-Acyl-sn-glycerol-3-phosphate acyltransferase epsilon

## Proteins
Glycerol-3-phosphate dehydrogenase [NAD(+)], cytoplasmic (GPD1, P21695); 1-Acyl-sn-glycerol-3-phosphate acyltransferase epsilon (AGPAT5, Q9NUQ2); Phosphatidate cytidylyltransferase 2 (CDS2, O95674); CDP-diacylglycerol--glycerol-3-phosphate 3-phosphatidyltransferase, mitochondrial (PGS1, Q32NB8); Phosphatidylglycerophosphatase and protein-tyrosine phosphatase 1 (PTPMT1, Q8WUK0); Cardiolipin synthase (CRLS1, Q9UJA2); Glycerol-3-phosphate acyltransferase

## Genes in the diagram
GPAM

## Metabolites
CDP-DG(a-17:0/i-17:0); Coenzyme A; Cytidine monophosphate; Cytidine triphosphate; Decanoyl-CoA; Dihydroxyacetone phosphate; Glycerol 3-phosphate; Hydrogen Ion; Isopentadecanoyl-CoA; LysoPA(10:0/0:0); NAD; NADH; PA(10:0/i-15:0); PG(16:0/16:0); Phosphate; Pyrophosphate; Water

## References
PMID 16678169, PMID 21173190, PMID 22409430, PMID 16460752, PMID 24549054, PMID 7772607, PMID 14702039, PMID 17974005